YL58 (AGStecher/OMM12-Resource): PWY-8184
Organism: Blautia producta
4 reactions and 5 genes.

1. L-Leucine:2-oxoglutarate aminotransferase (rxn00806_c0), EC 2.6.1.42
   2-Oxoglutarate + L-Leucine ⇌ L-Glutamate + 4MOP  (cytosol)
   Genes: QQQ93856_1 or QQQ94490_1

2. L-Valine:2-oxoglutarate aminotransferase (rxn00903_c0), EC 2.6.1.42
   2-Oxoglutarate + L-Valine ⇌ L-Glutamate + 3-Methyl-2-oxobutanoate  (cytosol)
   Genes: QQQ93856_1 or QQQ94490_1

3. L-Isoleucine:2-oxoglutarate aminotransferase (rxn01575_c0), EC 2.6.1.42
   2-Oxoglutarate + L-Isoleucine ⇌ L-Glutamate + 3MOP  (cytosol)
   Genes: QQQ93856_1 or QQQ94490_1

4. 2-oxobutanoate:ferredoxin 2-oxidoreductase (CoA-propionylating) (rxn05940_c0), EC 1.2.7.1, 1.2.7.2
   CoA + 2-Oxobutyrate + 2 Oxidizedferredoxin → H+ + CO2 + Propionyl-CoA + 2 Reducedferredoxin  (cytosol)
   Genes: QQQ93641_1 and QQQ93852_1 and QQQ94153_1

Genes: QQQ93856_1, QQQ94490_1, QQQ93641_1, QQQ93852_1, QQQ94153_1